A KEGG organism pathway
Organism: Azospirillum sp. TSA2s (Prokaryotes > Bacteria > Alphaproteobacteria > Azospirillum)
The steps and any description are KEGG's general ones. This genome's genes are matched to them by orthology.
Only part of this genome's gene assignments is listed here.

Reaction sequence 1 (genes listed for only part of it):
Step 1: AMP => IMP. Reaction R00181.
Step 2: IMP => Inosine. IMP + H2O <=> Inosine + Orthophosphate (R01126, EC 3.1.3.5). Catalysed by 5'/3'-nucleotidase: surE (E6C67_34145).
Step 3: From the substrate of step 1: AMP => Adenosine. AMP + H2O <=> Adenosine + Orthophosphate (R00183, EC 3.1.3.5). Catalysed by 5'/3'-nucleotidase: surE.
Step 4: Adenosine => Inosine. Adenosine + H2O <=> Inosine + Ammonia (R01560, EC 3.5.4.4). Catalysed by purine-nucleoside/S-methyl-5'-thioadenosine phosphorylase / adenosine deaminase: pgeF (E6C67_24360).
Step 5: Inosine <=> Hypoxanthine. Inosine + Orthophosphate <=> Hypoxanthine + alpha-D-Ribose 1-phosphate (R01863, EC 2.4.2.1). Catalysed by purine-nucleoside/S-methyl-5'-thioadenosine phosphorylase / adenosine deaminase: pgeF.
Step 6: Hypoxanthine => Xanthine. Reaction R01768 or R01769.
Step 7: Xanthine => Urate. Reaction R02103 or R02107.

Reaction sequence 2 (genes listed for only part of it):
Step 1: IMP => Xanthosine 5'-phosphate. IMP + NAD+ + H2O <=> Xanthosine 5'-phosphate + NADH + H+ (R01130, EC 1.1.1.205). Catalysed by IMP dehydrogenase: guaB (E6C67_23660).
Step 2: Xanthosine 5'-phosphate => GMP. ATP + Xanthosine 5'-phosphate + Ammonia <=> AMP + Diphosphate + GMP (R01230, EC 6.3.5.2). Catalysed by GMP synthase (glutamine-hydrolysing): guaA (E6C67_21980). Alternatively: ATP + Xanthosine 5'-phosphate + L-Glutamine + H2O <=> AMP + Diphosphate + GMP + L-Glutamate (R01231, EC 6.3.5.2). Catalysed by GMP synthase (glutamine-hydrolysing): guaA.
Step 3: GMP <=> GDP. Reaction R00332.
Step 4: GDP <=> GTP. Reaction R00330.

Reaction sequence 3 (genes listed for only part of it):
Step 1: GMP => Guanosine. GMP + H2O <=> Guanosine + Orthophosphate (R01227, EC 3.1.3.5). Catalysed by 5'/3'-nucleotidase: surE.
Step 2: Guanosine <=> Guanine. Guanosine + Orthophosphate <=> Guanine + alpha-D-Ribose 1-phosphate (R02147, EC 2.4.2.1). Catalysed by purine-nucleoside/S-methyl-5'-thioadenosine phosphorylase / adenosine deaminase: pgeF.
Step 3: Guanine => Xanthine. Guanine + H2O <=> Xanthine + Ammonia (R01676, EC 3.5.4.3). Catalysed by guanine deaminase: guaD (E6C67_02100).
Step 4: Xanthine => Urate. Reaction R02103 or R02107.

Further reactions:
* UTP => CTP. ATP + UTP + Ammonia <=> ADP + Orthophosphate + CTP (R00571, EC 6.3.4.2). Catalysed by CTP synthase: E6C67_33780.
* UTP => CTP. ATP + UTP + L-Glutamine + H2O <=> ADP + Orthophosphate + CTP + L-Glutamate (R00573, EC 6.3.4.2). Catalysed by CTP synthase: E6C67_33780.
* Adenine => Hypoxanthine. Adenine + H2O <=> Hypoxanthine + Ammonia (R01244, EC 3.5.4.2). Catalysed by adenine deaminase: ade (E6C67_08955).
* dGTP => Deoxyguanosine. dGTP + H2O <=> Deoxyguanosine + Triphosphate (R01856, EC 3.1.5.1). Catalysed by dGTPase: E6C67_20355.
* dGMP => Deoxyguanosine. dGMP + H2O <=> Deoxyguanosine + Orthophosphate (R01968, EC 3.1.3.5, 3.1.3.89). Catalysed by 5'/3'-nucleotidase: surE; 5'-nucleotidase: E6C67_19225.
* UMP => Uridine. UMP + H2O <=> Uridine + Orthophosphate (R00963, EC 3.1.3.5). Catalysed by 5'/3'-nucleotidase: surE.
* CMP => Cytidine. CMP + H2O <=> Cytidine + Orthophosphate (R00511, EC 3.1.3.5). Catalysed by 5'/3'-nucleotidase: surE.
* CMP <=> CDP. ATP + CMP <=> ADP + CDP (R00512, EC 2.7.4.25). Catalysed by CMP/dCMP kinase: E6C67_26195.
* Cytidine => Uridine. Cytidine + H2O <=> Uridine + Ammonia (R01878, EC 3.5.4.5). Catalysed by cytidine deaminase: cdd (E6C67_20575).
* dUMP => Deoxyuridine. dUMP + H2O <=> Deoxyuridine + Orthophosphate (R02102, EC 3.1.3.5, 3.1.3.89). Catalysed by 5'/3'-nucleotidase: surE; 5'-nucleotidase: E6C67_19225.
* dCMP => Deoxycytidine. dCMP + H2O <=> Deoxycytidine + Orthophosphate (R01664, EC 3.1.3.5, 3.1.3.89). Catalysed by 5'/3'-nucleotidase: surE; 5'-nucleotidase: E6C67_19225.
* dCMP <=> dCDP. ATP + dCMP <=> ADP + dCDP (R01665, EC 2.7.4.25). Catalysed by CMP/dCMP kinase: E6C67_26195.
* Deoxycytidine => Deoxyuridine. Deoxycytidine + H2O <=> Deoxyuridine + Ammonia (R02485, EC 3.5.4.5). Catalysed by cytidine deaminase: cdd.
* dTMP => Thymidine. dTMP + H2O <=> Thymidine + Orthophosphate (R01569, EC 3.1.3.5, 3.1.3.89). Catalysed by 5'/3'-nucleotidase: surE; 5'-nucleotidase: E6C67_19225.
* dTTP => dTMP. dTTP + H2O <=> dTMP + Diphosphate (R11323, EC 3.6.1.9). Catalysed by nucleoside triphosphate diphosphatase: mazG (E6C67_16920).
* Adenosine <=> Adenine. Adenosine + Orthophosphate <=> Adenine + alpha-D-Ribose 1-phosphate (R01561, EC 2.4.2.1). Catalysed by purine-nucleoside/S-methyl-5'-thioadenosine phosphorylase / adenosine deaminase: pgeF.
* Xanthosine 5'-phosphate => Xanthosine. Xanthosine 5'-phosphate + H2O <=> Xanthosine + Orthophosphate (R02719, EC 3.1.3.5). Catalysed by 5'/3'-nucleotidase: surE.
* ATP => AMP. ATP + H2O <=> AMP + Diphosphate (R00087, EC 3.6.1.9). Catalysed by nucleoside triphosphate diphosphatase: mazG.
* GTP => GMP. GTP + H2O <=> GMP + Diphosphate (R00426, EC 3.6.1.9). Catalysed by nucleoside triphosphate diphosphatase: mazG.
* UTP => UMP. UTP + H2O <=> UMP + Diphosphate (R00662, EC 3.6.1.9). Catalysed by nucleoside triphosphate diphosphatase: mazG.
* CTP => CMP. CTP + H2O <=> CMP + Diphosphate (R00515, EC 3.6.1.9). Catalysed by nucleoside triphosphate diphosphatase: mazG.
* XTP => Xanthosine 5'-phosphate. XTP + H2O <=> Xanthosine 5'-phosphate + Diphosphate (R02720, EC 3.6.1.66). Catalysed by XTP/dITP diphosphohydrolase: rdgB (E6C67_27780).
* dITP => 2'-Deoxyinosine 5'-phosphate. dITP + H2O <=> 2'-Deoxyinosine 5'-phosphate + Diphosphate (R03531, EC 3.6.1.66). Catalysed by XTP/dITP diphosphohydrolase: rdgB.
* 2'-Deoxyinosine 5'-phosphate => Deoxyinosine. 2'-Deoxyinosine 5'-phosphate + H2O <=> Deoxyinosine + Orthophosphate (R12958, EC 3.1.3.5, 3.1.3.89). Catalysed by 5'/3'-nucleotidase: surE; 5'-nucleotidase: E6C67_19225.
* dAMP => Deoxyadenosine. dAMP + H2O <=> Deoxyadenosine + Orthophosphate (R02088, EC 3.1.3.5, 3.1.3.89). Catalysed by 5'/3'-nucleotidase: surE; 5'-nucleotidase: E6C67_19225.

The pathway described above: Nucleotide metabolism - Azospirillum sp. TSA2s
KEGG pathway azp01232
Class: Pathway map
